GDP-glucose biosynthesis in an organism or community that the file does not name
Subsystem of LPlantarum (Anna-cell/mimeco), a genome-scale metabolic model of an organism or community that the file does not name. It holds 8 reactions and 2 genes.

- D-Glucose + ATP => H+ + ADP + D-glucose-6-phosphate in the cytosol. ATP:D-glucose 6-phosphotransferase (EC 2.7.1.1, 2.7.1.2), encoded by WP_003644304.1.
- Glucose-1-phosphate <=> D-glucose-6-phosphate in the cytosol. alpha-D-Glucose 1-phosphate 1,6-phosphomutase (EC 5.4.2.2, 2.7.5.1), encoded by WP_003646085.1.
- Ribose 1-phosphate <=> ribose-5-phosphate in the cytosol. D-Ribose 1,5-phosphomutase (EC 5.4.2.2, 2.7.5.1), encoded by WP_003646085.1.
- beta-D-Glucose + ATP => H+ + ADP + beta-D-Glucose 6-phosphate in the cytosol. ATP:beta-D-glucose 6-phosphotransferase (EC 2.7.1.1, 2.7.1.2), encoded by WP_003644304.1.
- Glucose-1-phosphate <=> beta-D-Glucose 6-phosphate in the cytosol. alpha-D-glucose 1,6-phosphomutase (EC 5.4.2.2, 2.7.5.1), encoded by WP_003646085.1.
- alpha-D-Hexose 1-phosphate <=> alpha-D-Hexose 6-phosphate in the cytosol. alpha-D-Hexose 1-phosphate 1,6-phosphomutase (EC 5.4.2.2, 2.7.5.1), encoded by WP_003646085.1.
- Ribose 1-phosphate <=> alpha-D-Ribose 5-phosphate in the cytosol. D-Ribose 1,5-phosphomutase (EC 5.4.2.2, 2.7.5.1), encoded by WP_003646085.1.
- ATP + ALPHA-D-GLUCOSE => H+ + ADP + 6-O-phosphonato-alpha-D-glucopyranose in the cytosol. ATP:alpha-D-glucose 6-phosphotransferase (EC 2.7.1.1, 2.7.1.2), encoded by WP_003644304.1.